SRR9205703.asm1 (Gibbons-Lab/2021_microbiome_course_data): Nucleotides
Organism: an organism or community that the file does not name
5 reactions and 2 genes.
The model file names no subsystems; reactions are grouped by the subsystem or pathway that their identifiers have in BiGG, VMH, KEGG or MetaCyc, so a group may be only a fragment of its pathway.

1. Adenylate kinase (d form) (ADKd)
   DAMP + DATP ⇌ 2 DADP  (cytosol)
   Genes: k141_42_271

2. 3'-Phospho-5'-adenylyl sulfate 3'-phosphohydrolase (BPNT2), EC 3.1.3.7
   H2O + 3'-Phosphoadenylyl sulfate → Adenosine 5'-phosphosulfate + Phosphate  (cytosol)
   Genes: k141_12_34

3. Adenylate kinase (CPK1)
   CMP + CTP ⇌ 2 CDP  (cytosol)
   Genes: k141_42_271

4. Adenylate kinase (CYTK2_1)
   CTP + DCMP ⇌ CDP + DCDP  (cytosol)
   Genes: k141_42_271

5. Sulfate adenylyltransferase (SADT), EC 2.7.7.4
   ATP + H+ + Sulfate → Adenosine 5'-phosphosulfate + Diphosphate  (cytosol)

Genes: k141_42_271, k141_12_34